Lactobacillus helveticus H9 (Tjmoutinho/Lactobacillus): genome-scale metabolic model of Lactobacillus helveticus H9
File 767456.3.xml in the GitHub repository Tjmoutinho/Lactobacillus.

The model has 944 reactions, 1029 metabolites and 424 genes. Metabolites by compartment: cytosol 936, extracellular 93.
The model file names no subsystems; reactions are grouped by the subsystem or pathway that their identifiers have in BiGG, VMH, KEGG or MetaCyc, so a group may be only a fragment of its pathway.

Subsystems (reactions, genes):
- Reactions with no subsystem: 267, 191
- Transport: 95, 46
- Exchange and demand reactions: 94, 0
- Purine metabolism: 49, 38
- Pyrimidine metabolism: 35, 37
- Porphyrin and chlorophyll metabolism: 24, 1
- Fatty acid biosynthesis: 18, 4
- Glycolysis / Gluconeogenesis: 16, 24
- Pentose phosphate pathway: 15, 13
- Glycine, serine and threonine metabolism: 13, 13
- Folate biosynthesis: 12, 6
- Galactose metabolism: 12, 12
- Amino sugar and nucleotide sugar metabolism: 11, 9
- Pantothenate and CoA biosynthesis: 10, 5
- Nicotinate and nicotinamide metabolism: 10, 11
- Glycerophospholipid metabolism: 9, 9
- One carbon pool by folate: 9, 7
- Terpenoid backbone biosynthesis: 9, 8
- Alanine, aspartate and glutamate metabolism: 8, 7
- Cysteine and methionine metabolism: 8, 10
- Arginine and proline metabolism: 8, 9
- Pyruvate metabolism: 8, 9
- Peptidoglycan biosynthesis: 7, 4
- Starch and sucrose metabolism: 7, 5
- Lysine biosynthesis: 7, 4
- Naphthalene degradation: 7, 2
- Ubiquinone and other terpenoid-quinone biosynthesis: 7, 1
- Propanoate metabolism: 6, 8
- Vitamin B6 metabolism: 6, 3
- Fatty acid elongation: 6, 1
- Fructose and mannose metabolism: 6, 6
- Anthocyanin biosynthesis: 6, 1
- Pentose and glucuronate interconversions: 6, 8
- Thiamine metabolism: 6, 6
- Tryptophan metabolism: 5, 2
- Histidine metabolism: 5, 5
- Sphingolipid metabolism: 4, 4
- Primary bile acid biosynthesis: 4, 1
- Atrazine degradation: 4, 3
- Retinol metabolism: 4, 2
- Valine, leucine and isoleucine degradation: 4, 2
- Geraniol degradation: 3, 1
- Glyoxylate and dicarboxylate metabolism: 3, 5
- Chloroalkane and chloroalkene degradation: 3, 2
- Drug metabolism - cytochrome P450: 3, 1
- Glutathione metabolism: 3, 3
- Tyrosine metabolism: 3, 2
- D-Glutamine and D-glutamate metabolism: 3, 3
- Limonene and pinene degradation: 2, 1
- Methane metabolism: 2, 4
- Taurine and hypotaurine metabolism: 2, 3
- Phenylalanine metabolism: 2, 2
- Fatty Acid Degradation: 2, 2
- Steroid biosynthesis: 2, 1
- Riboflavin metabolism: 2, 1
- Carbon fixation in photosynthetic organisms: 2, 2
- Ether lipid metabolism: 2, 1
- superpathway of chorismate metabolism: 2, 1
- Polycyclic aromatic hydrocarbon degradation: 2, 1
- D-Alanine metabolism: 2, 2
- Carotenoid biosynthesis: 2, 2
- Glycerolipid metabolism: 2, 3
- Glycosphingolipid biosynthesis - ganglio series: 2, 3
- Benzoate degradation: 2, 3
- Zeatin biosynthesis: 2, 1
- Drug metabolism - other enzymes: 2, 2
- S-adenosyl-L-methionine cycle I: 1, 1
- (aminomethyl)phosphonate degradation: 1, 1
- beta-Alanine metabolism: 1, 1
- Phosphonate and phosphinate metabolism: 1, 1
- pyruvate fermentation to opines: 1, 1
- L-proline biosynthesis II (from arginine): 1, 2
- poly(ribitol phosphate) wall teichoic acid biosynthesis I (B. subtilis): 1, 1
- fructan biosynthesis: 1, 2
- glycerol degradation I: 1, 1
- citrate lyase activation: 1, 1
- Clavulanic acid biosynthesis: 1, 1
- Synthesis and degradation of ketone bodies: 1, 1
- Phenylalanine, tyrosine and tryptophan biosynthesis: 1, 1
- succinoglycan biosynthesis: 1, 1
- Lysine degradation: 1, 0
- Flavone and flavonol biosynthesis: 1, 1
- Butanoate metabolism: 1, 1
- Streptomycin biosynthesis: 1, 2
- rubber biosynthesis: 1, 1
- Nitrogen metabolism: 1, 1
- sophoraflavanone G biosynthesis: 1, 1
- heterolactic fermentation: 1, 1
- ATP biosynthesis: 1, 5
- Citrate cycle (TCA cycle): 1, 1
- Lipopolysaccharide biosynthesis: 1, 1
- superpathway of methylglyoxal degradation: 1, 1
- lactose degradation II: 1, 2
- Cyanoamino acid metabolism: 1, 1
- Metabolism of xenobiotics by cytochrome P450: 1, 1
- Ascorbate and aldarate metabolism: 1, 1
- L-methionine salvage from L-homocysteine: 1, 1
- L-lysine biosynthesis V: 1, 1
- C5-Branched dibasic acid metabolism: 1, 1
- sedoheptulose bisphosphate bypass: 1, 3
- pentose phosphate pathway (oxidative branch) I: 1, 1
- 2'-deoxymugineic acid phytosiderophore biosynthesis: 1, 1
- superpathway of pentose and pentitol degradation: 1, 3
- enterobacterial common antigen biosynthesis: 1, 0
- L-leucine degradation I: 1, 0
- L-isoleucine degradation I: 1, 0

Biomass reaction GramPositiveBiomass auto biomass: 41.2914 ATP + 0.00793966 NAD + 0.00793966 NADP + 0.00793966 CoA + 0.00793966 FAD + 0.00793966 Pyridoxal phosphate + 0.00793966 S-Adenosyl-L-methionine + 0.261005 L-Glutamate + 0.00793966 Heme + 0.00793966 Mn2+ + 0.409331 Glycine + 0.00793966 Zn2+ + 0.267561 L-Alanine + 0.0424026 GTP + 0.323695 L-Lysine + 0.148326 L-Aspartate + 0.00793966 GSH + 0.00793966 Sulfate + 0.193398 L-Arginine + 0.0261242 CTP + 0.261005 L-Glutamine + 0.216753 L-Serine + 0.00793966 TPP + 0.00793966 Cu2+ + 0.113498 L-Methionine + 0.0282247 UTP + 0.00793966 Ca2+ + 0.0544956 L-Tryptophan + 0.176189 L-Phenylalanine + 41.257 H+ + 0.11104 L-Tyrosine + 0.056954 L-Cysteine + 0.00793966 Tetrahydrofolate + 0.00793966 Cl- + 0.34746 L-Leucine + 0.0169325 dATP + 0.00793966 Putrescine + 0.0819482 L-Histidine + 0.161028 L-Proline + 0.148326 L-Asparagine + 0.00793966 Co2+ + 0.307716 L-Valine + 0.186842 L-Threonine + 0.00793966 Calomide + 0.00793966 10-Formyltetrahydrofolate + 0.00793966 K+ + 0.00793966 Riboflavin + 0.00994449 dGTP + 0.00793966 Mg + 0.00793966 Spermidine + 0.270429 L-Isoleucine + 0.00793966 5-Methyltetrahydrofolate + 0.00994449 dCTP + 0.0169325 TTP + 0.00793966 Siroheme + 0.00180606 Bactoprenyl diphosphate + 0.00793966 Fe2+ + 0.00793966 fe3 + 0.00180606 tcam + 0.00793966 ACP + 0.00793966 2-Demethylmenaquinone 8 + 0.00793966 Menaquinone 8 + 0.00858713 phosphatidylethanolamine dioctadecanoyl + 0.00858713 Phosphatidylglycerol dioctadecanoyl + 0.00793966 Ubiquinone-8 + 0.00180606 Peptidoglycan polymer (n subunits) + 0.00180606 glycerol teichoic acid (n=45), linked, unsubstituted + 0.00180606 glycerol teichoic acid (n=45), linked, D-ala substituted + 0.00180606 glycerol teichoic acid (n=45), linked, glucose substituted + 0.00858713 Diisoheptadecanoylphosphatidylethanolamine + 0.00858713 Dianteisoheptadecanoylphosphatidylethanolamine + 0.00858713 Diisoheptadecanoylphosphatidylglycerol + 0.00858713 Dianteisoheptadecanoylphosphatidylglycerol + 0.00180606 Stearoyllipoteichoic acid (n=24), linked, unsubstituted + 0.00180606 Isoheptadecanoyllipoteichoic acid (n=24), linked, unsubstituted + 0.00180606 Anteisoheptadecanoyllipoteichoic acid (n=24), linked, unsubstituted + 0.00180606 Stearoyllipoteichoic acid (n=24), linked, glucose substituted + 0.00180606 Isoheptadecanoyllipoteichoic acid (n=24), linked, glucose substituted + 0.00180606 Anteisoheptadecanoyllipoteichoic acid (n=24), linked, glucose substituted + 0.00180606 Stearoyllipoteichoic acid (n=24), linked, N-acetyl-D-glucosamine + 0.00180606 Isoheptadecanoyllipoteichoic acid (n=24), linked, N-acetyl-D-glucosamine + 0.00180606 Anteisoheptadecanoyllipoteichoic acid (n=24), linked, N-acetyl-D-glucosamine + 0.00180606 Stearoyllipoteichoic acid (n=24), linked, D-alanine substituted + 0.00180606 Isoheptadecanoyllipoteichoic acid (n=24), linked, D-alanine substituted + 0.00180606 Anteisoheptadecanoyllipoteichoic acid (n=24), linked, D-alanine substituted + 0.00858713 Stearoylcardiolipin (B. subtilis) + 0.00858713 Isoheptadecanoylcardiolipin (B. subtilis) + 0.00858713 Anteisoheptadecanoylcardiolipin (B. subtilis) + Protein biosynthesis + DNA replication + RNA transcription => 45.354 H2O + 41.257 ADP + 41.2491 Phosphate + 0.1849 PPi + 0.00793966 Dimethylbenzimidazole + 0.00793966 Cobinamide + Biomass + 0.00793966 apo-ACP + 0.00722423 Peptidoglycan polymer (n-1 subunits)